One subsystem of Path2Models BMID000000140404, a genome-scale metabolic model of Rattus norvegicus: 36 reactions and 60 genes.
The model assigns no subsystems; reactions are grouped by the KEGG pathway of their KEGG reaction, so a group may be only a fragment of its pathway. Arrows are two-way because the pipeline did not curate directions.

1. Succinate:ubiquinone oxidoreductase, EC 1.3.5.1
   succinate(2-) + Ubiquinone ⇌ Ubiquinol + fumarate(2-)  (intracellular)
   Genes: Sdha or Sdhc or Sdhb or Sdhd
   KEGG R02164

2. (S)-malate hydro-lyase (fumarate-forming), EC 4.2.1.2
   H2O + fumarate(2-) ⇌ (S)-malate  (intracellular)
   Genes: Fh
   KEGG R01082

3. (S)-malate:NAD+ oxidoreductase, EC 1.1.1.299, 1.1.1.37, 1.1.1.38
   H(+) + NADH(2-) + oxaloacetate ⇌ NAD(+) + (S)-malate  (intracellular)
   Genes: Mdh1 or Mdh2
   KEGG R00342

4. (S)-malate:NAD+ oxidoreductase (decarboxylating), EC 1.1.1.38, 1.1.1.39, 1.1.1.40, 4.1.1.3
   NAD(+) + (S)-malate ⇌ NADH(2-) + CO(2) + pyruvate  (intracellular)
   Genes: Me2 or Me1 or Me3
   KEGG R00214

5. pyruvate:thiamin diphosphate acetaldehydetransferase (decarboxylating), EC 1.2.4.1, 2.2.1.6, 4.1.1.1
   H(+) + H(+) + pyruvate + Thiamine diphosphate ⇌ CO(2) + 2-Hydroxyethyl-ThPP  (intracellular)
   Genes: Pdha2 or Pdhb or Pdha1
   KEGG R00014

6. R03270, EC 1.2.4.1
   H(+) + [Dihydrolipoyllysine-residue acetyltransferase] S-acetyldihydrolipoyllysine + Thiamine diphosphate ⇌ 2-Hydroxyethyl-ThPP + Enzyme N6-(lipoyl)lysine  (intracellular)
   Genes: Pdha2 or Pdhb or Pdha1
   KEGG R03270

7. enzyme N6-(dihydrolipoyl)lysine:NAD+ oxidoreductase, EC 1.8.1.4
   H(+) + NADH(2-) + Enzyme N6-(lipoyl)lysine ⇌ dihydrolipoylprotein + NAD(+)  (intracellular)
   Genes: Dld or Ogdhl or Dlst or Ogdh
   KEGG R07618

8. acetyl-CoA:enzyme N6-(dihydrolipoyl)lysine S-acetyltransferase, EC 2.3.1.12
   dihydrolipoylprotein + acetyl-CoA(4-) ⇌ CoA + [Dihydrolipoyllysine-residue acetyltransferase] S-acetyldihydrolipoyllysine  (intracellular)
   Genes: Dlat
   KEGG R02569

9. Acetaldehyde:NAD+ oxidoreductase, EC 1.17.1.4, 1.2.1.18, 1.2.1.19, 1.2.1.21, 1.2.1.22, 1.2.1.24, 1.2.1.28, 1.2.1.3, 1.2.1.31, 1.2.1.32, 1.2.1.36, 1.2.1.39, 1.2.1.41, 1.2.1.46, 1.2.1.47, 1.2.1.48, 1.2.1.5, 1.2.1.69, 1.2.1.8, 1.5.1.12
   H2O + acetaldehyde + NAD(+) ⇌ 2 H(+) + NADH(2-) + acetate  (intracellular)
   Genes: Aldh7a1 or Aldh2 or Aldh1b1 or Aldh9a1 or Aldh3a2 or Aldh3a1 or Aldh1a3 or Aldh3b1 or Aldh3b3
   KEGG R00710

10. Acetaldehyde:NADP+ oxidoreductase, EC 1.2.1.3, 1.2.1.4, 1.2.1.5
   H2O + NADP(+) + acetaldehyde ⇌ 2 H(+) + acetate + NADPH  (intracellular)
   Genes: Aldh3a1 or Aldh1a3 or Aldh3b1 or Aldh3b3 or Aldh7a1 or Aldh2 or Aldh1b1 or Aldh9a1 or Aldh3a2
   KEGG R00711

11. Acetyl-CoA hydrolase, EC 3.1.2.1
   H2O + acetyl-CoA(4-) ⇌ H(+) + CoA + acetate  (intracellular)
   Genes: Acot12
   KEGG R00227

12. ATP:acetate adenylyltransferase, EC 6.2.1.1
   H(+) + acetate + ATP ⇌ diphosphate(3-) + acetyl AMP  (intracellular)
   Genes: Acss1 or Acss2
   KEGG R00316

13. acetyl adenylate:CoA acetyltransferase, EC 6.2.1.1
   H(+) + AMP + acetyl-CoA(4-) ⇌ CoA + acetyl AMP  (intracellular)
   Genes: Acss1 or Acss2
   KEGG R00236

14. Acetyl phosphate phosphohydrolase, EC 3.6.1.7
   H2O + acetyl phosphate(2-) ⇌ H(+) + acetate + phosphate  (intracellular)
   Genes: Acyp1 or Acyp2
   KEGG R00317

15. Acetate:CoA ligase (ADP-forming), EC 6.2.1.13
   CoA + acetate + ATP ⇌ acetyl-CoA(4-) + ADP + phosphate  (intracellular)
   Genes: Acss1 or Acss2
   KEGG R00229

16. Acetyl-CoA:acetyl-CoA C-acetyltransferase, EC 2.3.1.16, 2.3.1.9
   CoA + acetoacetyl-CoA(4-) ⇌ 2 acetyl-CoA(4-)  (intracellular)
   Genes: Acat1 or Acat2
   KEGG R00238

17. Acetyl-CoA:carbon-dioxide ligase (ADP-forming), EC 6.4.1.2
   H(+) + malonyl-CoA(5-) + ADP + phosphate ⇌ acetyl-CoA(4-) + ATP + bicarbonate  (intracellular)
   Genes: Acacb or Acaca
   KEGG R00742

18. Pyruvate:carbon-dioxide ligase (ADP-forming), EC 6.4.1.1
   pyruvate + ATP + bicarbonate ⇌ H(+) + oxaloacetate + ADP + phosphate  (intracellular)
   Genes: Pc
   KEGG R00344

19. GTP:oxaloacetate carboxy-lyase (adding GTP;phosphoenolpyruvate-forming), EC 4.1.1.32
   H(+) + oxaloacetate + GTP ⇌ CO(2) + GDP(2-) + phosphoenolpyruvate  (intracellular)
   Genes: Pck2 or Pck1
   KEGG R00431

20. ITP:oxaloacetate carboxy-lyase (adding ITP; phosphoenolpyruvate-forming), EC 4.1.1.32, 4.1.1.49
   H(+) + CO(2) + phosphoenolpyruvate + IDP ⇌ ITP(3-) + oxaloacetate  (intracellular)
   Genes: Pck2 or Pck1
   KEGG R00726

21. (S)-Lactate:oxaloacetate oxidoreductase, EC 1.1.99.7
   pyruvate + (S)-malate ⇌ (S)-lactate + oxaloacetate  (intracellular)
   Genes: Ldha or Ldhb or Ldhc or Ldhal6b or Ldhal1
   KEGG R01447

22. (S)-Lactate:NAD+ oxidoreductase, EC 1.1.1.27
   H(+) + NADH(2-) + pyruvate ⇌ (S)-lactate + NAD(+)  (intracellular)
   Genes: Ldha or Ldhb or Ldhc or Ldhal6b or Ldhal1
   KEGG R00703

23. (S)-Lactate:ferricytochrome-c 2-oxidoreductase, EC 1.1.2.3
   2 H(+) + pyruvate + 2 ferrocytochrome c ⇌ (S)-lactate + 2 ferricytochrome c  (intracellular)
   Genes: Ldha or Ldhb or Ldhc or Ldhal6b or Ldhal1
   KEGG R00196

24. (R)-Lactate:ferricytochrome-c 2-oxidoreductase, EC 1.1.2.4
   2 H(+) + pyruvate + 2 ferrocytochrome c ⇌ 2 ferricytochrome c + (R)-lactate  (intracellular)
   Genes: Ldhd
   KEGG R00197

25. (R)-S-Lactoylglutathione hydrolase, EC 3.1.2.6
   H(+) + (R)-lactate + glutathione ⇌ (R)-S-lactoylglutathionate(1-) + H2O  (intracellular)
   Genes: Hagh or Haghl
   KEGG R01736

26. (R)-S-Lactoylglutathione methylglyoxal-lyase (isomerizing), EC 4.4.1.5
   methylglyoxal + glutathione ⇌ (R)-S-lactoylglutathionate(1-)  (intracellular)
   Genes: Glo1
   KEGG R02530

27. (R)-Lactaldehyde:NAD+ oxidoreductase, EC 1.1.1.21, 1.1.1.78, 1.1.1.79
   H(+) + NADH(2-) + methylglyoxal ⇌ NAD(+) + (R)-lactaldehyde  (intracellular)
   Genes: Grhpr
   KEGG R02527

28. ATP:oxaloacetate carboxy-lyase (transphosphorylating;phosphoenolpyruvate-forming), EC 4.1.1.49
   CO(2) + ADP + phosphoenolpyruvate ⇌ ATP + oxaloacetate  (intracellular)
   Genes: Pck2 or Pck1
   KEGG R00341

29. phosphate:oxaloacetate carboxy-lyase (adding phosphate;phosphoenolpyruvate-forming), EC 4.1.1.31
   H(+) + oxaloacetate + phosphate ⇌ CO(2) + H2O + phosphoenolpyruvate  (intracellular)
   Genes: Pck2 or Pck1
   KEGG R00345

30. (S)-Malate:NADP+ oxidoreductase(oxaloacetate-decarboxylating), EC 1.1.1.38, 1.1.1.39, 1.1.1.40, 4.1.1.3
   CO(2) + pyruvate + NADPH ⇌ NADP(+) + (S)-malate  (intracellular)
   Genes: Me1 or Me3
   KEGG R00216

31. pyruvate:ferredoxin 2-oxidoreductase (CoA-acetylating), EC 1.2.7.-, 1.2.7.1
   H(+) + CO(2) + reduced ferredoxin + acetyl-CoA(4-) ⇌ CoA + oxidized ferredoxin + pyruvate  (intracellular)
   Genes: Pdha2 or Pdhb or Pdha1 or Dld or Pdhx or Dlat
   KEGG R01196

32. ATP:pyruvate 2-O-phosphotransferase, EC 2.7.1.40
   pyruvate + ATP ⇌ H(+) + ADP + phosphoenolpyruvate  (intracellular)
   Genes: Pkm-ps20 or Pklr or Pkm or Nme7 or Nme1 or Nme6 or Nme4 or Nme5 or Nme2 or Nme3
   KEGG R00200

33. NTP:pyruvate O2-phosphotransferase, EC 2.7.1.40
   pyruvate + ribonucleoside triphosphate ⇌ ribonucleoside diphosphate + phosphoenolpyruvate  (intracellular)
   Genes: Pkm-ps20 or Pklr or Pkm
   KEGG R02320

34. ATP:pyruvate,water phosphotransferase, EC 2.7.9.2
   H2O + pyruvate + ATP ⇌ 2 H(+) + AMP + phosphoenolpyruvate + phosphate  (intracellular)
   Genes: Pkm-ps20 or Pklr or Pkm
   KEGG R00199

35. Acetyl-CoA:formate C-acetyltransferase, EC 1.97.1.4, 2.3.1.54
   CoA + pyruvate ⇌ acetyl-CoA(4-) + formate  (intracellular)
   Genes: Pdha2 or Pdhb or Pdha1 or Dld or Pdhx or Dlat
   KEGG R00212

36. oxaloacetate carboxy-lyase (pyruvate-forming), EC 1.1.1.38, 1.1.1.40, 4.1.1.-, 4.1.1.3
   H(+) + oxaloacetate ⇌ CO(2) + pyruvate  (intracellular)
   Genes: Pc
   KEGG R00217, R00219

Subsystem: Pyruvate metabolism